1260223.3 (emmamglass/Bacterial_Pathogens_GENRE_Database): Starch and sucrose metabolism
Organism: Chlamydia trachomatis IU888
5 reactions and 5 genes.
The model file names no subsystems; reactions are grouped by the subsystem or pathway that their identifiers have in BiGG, VMH, KEGG or MetaCyc, so a group may be only a fragment of its pathway.
The model names genes by KEGG entries, such as ctr:CT_489. These are probably homologs, not this organism's own genes.

1. Adenosine Diphosphate Glucose Pyrophosphorylase (rxn19776_c), EC 2.7.7.27
   Glucose-1-phosphate + ATP → ADPglucose + PPi  (cytosol)
   Genes: ctr:CT_489

2. Glycoside Hydrolase Family 77 Protein, Located In Cytosol (rxn34307_c), EC 2.4.1.25
   Maltose ⇌ D-Glucose + Amylose  (cytosol)
   Genes: ctg:E11023_00455

3. 1,4-alpha-D-Glucan:orthophosphate alpha-D-glucosyltransferase (rxn31426_c), EC 2.4.1.1
   Amylose + Glucose-1-phosphate ⇌ Phosphate + Starch  (cytosol)
   Genes: ctg:E11023_01280 or ctg:E11023_00455

4. R09995 (rxn16841_c)
   Starch + H2O ⇌ TRHL  (cytosol)
   Genes: ctch:O173_00230

5. beta-D-Glucose 1-phosphate 1,6-phosphomutase (rxn01967_c), EC 5.4.2.6
   beta-D-Glucose 1-phosphate ⇌ beta-D-Glucose 6-phosphate  (cytosol)
   Genes: pcu:PC_RS01605

Genes: ctr:CT_489, ctch:O173_00230, ctg:E11023_01280, ctg:E11023_00455, pcu:PC_RS01605